AGORA2 Salmonella enterica subsp enterica serovar Typhimurium str STm8: Purine catabolism
Organism: Salmonella enterica subsp enterica serovar Typhimurium str STm8
17 reactions and 23 genes.

1. 5aizc decarboxylase (5AIZCDC), EC 4.1.1.21
   5-amino-1-(5-phospho-D-ribosyl)imidazole-4-carboxylate + proton => 5-amino-1-(5-phospho-D-ribosyl)imidazole + Carbon dioxide  (cytosol)
   Genes: (B576_RS47775 and B576_RS47770) or B576_RS47770 or B576_RS47775

2. 5-Hydroxyisourate amidohydrolase (5HISAH)
   5-Hydroxyisourate + Water <=> 5-Hydroxy-2-oxo-4-ureido-2,5-dihydro-1H-imidazole-5-carboxylate + proton  (cytosol)
   Genes: WP_000126580.1 or B576_RS31010 or WP_000459930.1

3. Adenosine Deaminase (ADA), EC 3.5.4.4
   Adenosine + Water + proton => Inosine + Ammonium  (cytosol)
   Genes: WP_000565569.1 or B576_RS50890

4. Purine-Nucleoside Phosphorylase (Inosine) (PUNP5), EC 2.4.2.1, 2.4.2.15
   Inosine + hydrogenphosphate <=> Hypoxanthine + alpha-D-Ribose 1-phosphate  (cytosol)
   Genes: B576_RS36340 or B576_RS48865 or (WP_001119761.1 or WP_000224870.1)

5. Purine-Nucleoside Phosphorylase (Deoxyinosine) (PUNP6), EC 2.4.2.1, 2.4.2.4
   Deoxyinosine + hydrogenphosphate <=> 2-Deoxy-D-ribose 1-phosphate + Hypoxanthine  (cytosol)
   Genes: B576_RS36340 or B576_RS48865 or (WP_000224870.1 or WP_001119761.1)

6. Purine-Nucleoside Phosphorylase (Deoxyadenosine) (PUNP2), EC 2.4.2.1
   2-deoxyadenosine + hydrogenphosphate <=> 2-Deoxy-D-ribose 1-phosphate + Adenine  (cytosol)
   Genes: B576_RS36340 or B576_RS48865 or (WP_000224870.1 or WP_001119761.1)

7. Purine-Nucleoside Phosphorylase (Deoxyguanosine) (PUNP4), EC 2.4.2.1, 2.4.2.4
   Deoxyguanosine + hydrogenphosphate <=> 2-Deoxy-D-ribose 1-phosphate + Guanine  (cytosol)
   Genes: B576_RS36340 or B576_RS48865 or (WP_000224870.1 or WP_001119761.1)

8. Guanine Deaminase (GUAD), EC 3.5.4.3
   Guanine + Water + proton => Ammonium + Xanthine  (cytosol)
   Genes: B576_RS50890 or WP_000565569.1

9. Xanthine phosphoribosyltransferase, reversible (XPPTr), EC 2.4.2.22, 2.4.2.8
   Diphosphate + Xanthosine 5-phosphate <=> 5-Phospho-alpha-D-ribose 1-diphosphate + Xanthine  (cytosol)
   Genes: B576_RS33620 or B576_RS49610 or WP_001292018.1

10. Purine-Nucleoside Phosphorylase (Guanosine) (PUNP3), EC 2.4.2.1, 2.4.2.15
   Guanosine + hydrogenphosphate <=> Guanine + alpha-D-Ribose 1-phosphate  (cytosol)
   Genes: B576_RS36340 or B576_RS48865 or (WP_001119761.1 or WP_000224870.1)

11. Purine nucleoside:orthophosphate ribosyltransferase (PNSDOPRT)
   Nebularine + hydrogenphosphate <=> Purine + alpha-D-Ribose 1-phosphate  (cytosol)
   Genes: WP_000224870.1 or WP_001119761.1

12. adenosine hydrolase (ADNUC), EC 3.2.2.8
   Adenosine + Water => Adenine + D-ribose  (cytosol)
   Genes: B576_RS36730

13. allantoinase (ALLTN), EC 3.5.2.5
   Allantoin + Water => allantoate + proton  (cytosol)
   Genes: B576_RS47720

14. Allantoate amidinohydrolase (ALLTAH), EC 3.5.3.4
   allantoate + Water <=> (-)-Ureidoglycolate + Urea  (cytosol)
   Genes: WP_000195682.1

15. ureidoglycolate dehydrogenase (URDGLYCD), EC 1.1.1.154
   Nicotinamide adenine dinucleotide + (-)-Ureidoglycolate => proton + Nicotinamide adenine dinucleotide - reduced + Oxalureate  (cytosol)
   Genes: (WP_000104231.1 or B576_RS47745 or WP_000703934.1) or (WP_000703934.1 or WP_000104231.1 or B576_RS47745)

16. (S)-urdglyc[c]:nad[c]P+ oxidoreductase (URDGLYCR), EC 1.1.1.154
   Nicotinamide adenine dinucleotide phosphate + (-)-Ureidoglycolate <=> proton + Nicotinamide adenine dinucleotide phosphate - reduced + Oxalureate  (cytosol)
   Genes: (WP_000104231.1 or B576_RS47745 or WP_000703934.1) or (WP_000703934.1 or WP_000104231.1 or B576_RS47745)

17. 5-Nucleotidase (IMP) (NTD11), EC 3.1.3.5, 3.1.3.99
   Water + IMP => Inosine + hydrogenphosphate  (cytosol)
   Genes: B576_RS45225 or B576_RS47580 or B576_RS36650